One subsystem of output_orthofinder_from_sf301 (PaulineGHG/aucomana), a genome-scale metabolic model of an organism or community that the file does not name: 3 reactions and 3 genes.

1. ferrochelatase
   protoheme + 2 H+ <=> protoporphyrin IX + Fe2+  (cytosol)
   Genes: ECIAI1_0478

2. uroporphyrinogen decarboxylase
   uroporphyrinogen-III + 4 H+ => coproporphyrinogen III + 4 CO2  (cytosol)
   Genes: ECIAI1_4212

3. O2-independent coproporphyrinogen III oxidase
   2 S-adenosyl-L-methionine + coproporphyrinogen III => protoporphyrinogen IX + 2 CO2 + 2 L-methionine + 2 5'-deoxyadenosine  (cytosol)
   Genes: ECIAI1_4066

Genes: ECIAI1_4066, ECIAI1_0478, ECIAI1_4212

Subsystem: heme b biosynthesis II (oxygen-independent)